P1_F2 (Mvgnu/glyclact): Alternate Carbon Metabolism
Organism: an organism or community that the file does not name
206 reactions and 214 genes.
The model file names no subsystems; reactions are grouped by the subsystem or pathway that their identifiers have in BiGG, VMH, KEGG or MetaCyc, so a group may be only a fragment of its pathway.

1. 1,3-propanediol dehydrogenase (13PPDH2)
   3-Hydroxypropanal + H+ + Nicotinamide adenine dinucleotide phosphate - reduced ⇌ 1,3-Propanediol + Nicotinamide adenine dinucleotide phosphate  (cytosol)
   Genes: HKFHAEKI_01971

2. 2-dehydro-D-gluconate reductase (NADH) (2DGLCNRx)
   2-Dehydro-D-gluconate + H+ + Nicotinamide adenine dinucleotide - reduced → D-Gluconate + Nicotinamide adenine dinucleotide  (cytosol)
   Genes: HKFHAEKI_02728

3. 5-keto-D-gluconate 5-reductase (5DKGR)
   D-Gluconate + Nicotinamide adenine dinucleotide ⇌ 5-Dehydro-D-gluconate + H+ + Nicotinamide adenine dinucleotide - reduced  (cytosol)
   Genes: HKFHAEKI_01830

4. 5-dehydro-D-gluconate reductase (5DGLCNR), EC 1.1.1.69
   5-Dehydro-D-gluconate + H+ + Nicotinamide adenine dinucleotide phosphate - reduced → D-Gluconate + Nicotinamide adenine dinucleotide phosphate  (cytosol)
   Genes: HKFHAEKI_02689

5. Gluconokinase (GNK), EC 2.7.1.12
   ATP + D-Gluconate → 6-Phospho-D-gluconate + ADP + H+  (cytosol)
   Genes: HKFHAEKI_03277

6. Phosphogluconate phosphatase (GNP)
   6-Phospho-D-gluconate + H2O → D-Gluconate + Phosphate  (cytosol)
   Genes: HKFHAEKI_02912 or HKFHAEKI_04484

7. L-idonate 5-dehydrogenase (IDOND), EC 1.1.1.264, 1.1.1.366
   5-Dehydro-D-gluconate + H+ + Nicotinamide adenine dinucleotide - reduced ⇌ L-Idonate + Nicotinamide adenine dinucleotide  (cytosol)

8. 2-dehydro-D-gluconate reductase (NADPH) (2DGLCNRy), EC 1.1.1.215
   2-Dehydro-D-gluconate + H+ + Nicotinamide adenine dinucleotide phosphate - reduced → D-Gluconate + Nicotinamide adenine dinucleotide phosphate  (cytosol)
   Genes: HKFHAEKI_02728

9. 2hh24dd hydratase (2HH24DDH1)
   2-Hydroxyhepta-2-4-dienedioate + H2O → 2,4-Dihydroxyhept-2-enedioate  (cytosol)
   Genes: HKFHAEKI_01602

10. 2,4-dihydroxyhept-2-ene-1,7-dioic acid aldolase (DHEDAA), EC 4.1.2.52
   2,4-Dihydroxyhept-2-enedioate → Pyruvate + Succinic semialdehyde  (cytosol)
   Genes: HKFHAEKI_01603

11. 2-dehydro-3-deoxy-D-arabinonate Aldolase (2DDARAA)
   2-dehydro-3-deoxy-D-arabinonate ⇌ Glycolaldehyde + Pyruvate  (cytosol)
   Genes: HKFHAEKI_01684

12. 2-dehydro-3-deoxy-6-phosphogalactonate aldolase (DDPGALA), EC 4.1.2.21, 4.1.2.55
   2-Dehydro-3-deoxy-D-galactonate 6-phosphate ⇌ Glyceraldehyde 3-phosphate + Pyruvate  (cytosol)
   Genes: HKFHAEKI_02893

13. Glyceraldehyde-3-phosphate phosphatase (GAPP)
   Glyceraldehyde 3-phosphate + H2O → D-Glyceraldehyde + Phosphate  (cytosol)
   Genes: HKFHAEKI_02190

14. Alcohol dehydrogenase (glycerol) (ALCD19), EC 1.1.1.21, 1.1.1.72
   D-Glyceraldehyde + H+ + Nicotinamide adenine dinucleotide - reduced ⇌ Glycerol + Nicotinamide adenine dinucleotide  (cytosol)
   Genes: HKFHAEKI_02897 or HKFHAEKI_03017 or HKFHAEKI_03158 or HKFHAEKI_03370

15. Glycerol dehydrogenase (GLYCDx), EC 1.1.1.6
   Glycerol + Nicotinamide adenine dinucleotide → Dihydroxyacetone + H+ + Nicotinamide adenine dinucleotide - reduced  (cytosol)
   Genes: HKFHAEKI_03646 or HKFHAEKI_04375

16. Dihydroxyacetone phosphotransferase (DHAPT), EC 2.7.1.121
   Dihydroxyacetone + Phosphoenolpyruvate → Dihydroxyacetone phosphate + Pyruvate  (cytosol)
   Genes: (HKFHAEKI_03899 and HKFHAEKI_03900) or (HKFHAEKI_03899 and HKFHAEKI_03900 and HKFHAEKI_04000)

17. Alkaline phosphatase (ALKP), EC 3.1.3.1, 3.1.3.2
   Dihydroxyacetone phosphate + H2O → Dihydroxyacetone + Phosphate  (cytosol)
   Genes: HKFHAEKI_00037 or HKFHAEKI_04484

18. L-fuculose 1-phosphate aldolase (FCLPA), EC 4.1.2.17
   L-Fuculose 1-phosphate ⇌ Dihydroxyacetone phosphate + L-Lactaldehyde  (cytosol)
   Genes: HKFHAEKI_00540

19. Glycerol-3-phosphate dehydrogenase (NADP) (G3PD2), EC 1.1.1.94
   Glycerol 3-phosphate + Nicotinamide adenine dinucleotide phosphate ⇌ Dihydroxyacetone phosphate + H+ + Nicotinamide adenine dinucleotide phosphate - reduced  (cytosol)
   Genes: HKFHAEKI_02781

20. Rhamnulose-1-phosphate aldolase (RMPA), EC 4.1.2.19
   L-Rhamnulose 1-phosphate ⇌ Dihydroxyacetone phosphate + L-Lactaldehyde  (cytosol)
   Genes: HKFHAEKI_04335

21. Tagatose-bisphosphate aldolase (TGBPA), EC 4.1.2.40
   D-Tagatose 1,6-biphosphate ⇌ Dihydroxyacetone phosphate + Glyceraldehyde 3-phosphate  (cytosol)
   Genes: HKFHAEKI_04108 or (HKFHAEKI_03923 and HKFHAEKI_03930)

22. Lactaldehyde dehydrogenase (LCADi), EC 1.2.1.22
   H2O + L-Lactaldehyde + Nicotinamide adenine dinucleotide → 2 H+ + L-Lactate + Nicotinamide adenine dinucleotide - reduced  (cytosol)

23. Lacaldehyde reductase (S-propane-1,2-diol forming) (LCARS), EC 1.1.1.77
   H+ + L-Lactaldehyde + Nicotinamide adenine dinucleotide - reduced ⇌ (S)-Propane-1,2-diol + Nicotinamide adenine dinucleotide  (cytosol)
   Genes: HKFHAEKI_00539

24. Glycerol kinase (GLYK), EC 2.7.1.30
   ATP + Glycerol → ADP + Glycerol 3-phosphate + H+  (cytosol)
   Genes: HKFHAEKI_04358

25. Glycerol-3-phosphatase (G3PT), EC 3.1.3.2, 3.1.3.21
   Glycerol 3-phosphate + H2O → Glycerol + Phosphate  (cytosol)
   Genes: HKFHAEKI_01222 or HKFHAEKI_03712

26. 2-Inosose dehydratase (2INSD), EC 4.2.1.44
   2-Inosose → D-2,3-Diketo 4-deoxy-epi-inositol + H2O  (cytosol)
   Genes: HKFHAEKI_03841

27. 3-hydroxycinnamate hydroxylase (3HCINNMH), EC 1.14.13.127
   3-hydroxycinnamic acid + H+ + Nicotinamide adenine dinucleotide - reduced + O2 → 2,3-dihydroxicinnamic acid + H2O + Nicotinamide adenine dinucleotide  (cytosol)

28. 2,3-dihydroxycinnamate 1,2-dioxygenase (DHCINDO), EC 1.13.11.16
   2,3-dihydroxicinnamic acid + O2 → H+ + 2-hydroxy-6-ketononatrienedioate  (cytosol)

29. 2-hydroxy-6-ketononotrienedioate hydrolase (HKNTDH), EC 3.7.1.14
   H2O + 2-hydroxy-6-ketononatrienedioate → Fumarate + H+ + 2-Oxopent-4-enoate  (cytosol)

30. 2-oxopent-4-enoate hydratase (OP4ENH), EC 4.2.1.80
   H2O + 2-Oxopent-4-enoate → 4-Hydroxy-2-oxopentanoate  (cytosol)
   Genes: HKFHAEKI_01602

31. 4-hydroxy-2-oxopentanoate aldolase (HOPNTAL), EC 4.1.2.n4, 4.1.3.39
   4-Hydroxy-2-oxopentanoate → Acetaldehyde + Pyruvate  (cytosol)

32. Aldehyde dehydrogenase (acetaldehyde, NAD) (ALDD2x), EC 1.2.1.3, 1.2.1.5
   Acetaldehyde + H2O + Nicotinamide adenine dinucleotide → Acetate + 2 H+ + Nicotinamide adenine dinucleotide - reduced  (cytosol)
   Genes: HKFHAEKI_01625 or HKFHAEKI_01900

33. Aldehyde dehydrogenase (acetaldehyde, NADP) (ALDD2y), EC 1.2.1.-, 1.2.1.4, 1.2.1.5
   Acetaldehyde + H2O + Nicotinamide adenine dinucleotide phosphate → Acetate + 2 H+ + Nicotinamide adenine dinucleotide phosphate - reduced  (cytosol)
   Genes: HKFHAEKI_01900 or HKFHAEKI_01971 or HKFHAEKI_02618 or HKFHAEKI_02764 or HKFHAEKI_03154 or HKFHAEKI_04012

34. 3-(3-hydroxy-phenyl)propionate hydroxylase (3HPPPNH), EC 1.14.13.127
   3-(3-hydroxy-phenyl)propionate + H+ + Nicotinamide adenine dinucleotide - reduced + O2 → 3-(2,3-Dihydroxyphenyl)propanoate + H2O + Nicotinamide adenine dinucleotide  (cytosol)

35. 2,3-dihydroxypheylpropionate 1,2-dioxygenase (HPPPNDO), EC 1.13.11.16
   3-(2,3-Dihydroxyphenyl)propanoate + O2 → H+ + 2-Hydroxy-6-oxonona-2,4-diene-1,9-dioate  (cytosol)

36. 2-hydroxy-6-ketonona-2,4-dienedioic acid hydrolase (HKNDDH), EC 3.7.1.14
   H2O + 2-Hydroxy-6-oxonona-2,4-diene-1,9-dioate → H+ + 2-Oxopent-4-enoate + Succinate  (cytosol)

37. Alpha-amylase (AAMYL)
   1,4-alpha-D-glucan → Maltohexaose  (cytosol)
   Genes: HKFHAEKI_00511

38. Amylomaltase (maltohexaose) (AMALT4), EC 2.4.1.25
   Maltose + Maltohexaose → D-Glucose + Maltoheptaose  (cytosol)
   Genes: HKFHAEKI_03292

39. Xylose isomerase (XYLI2), EC 5.3.1.5
   D-Glucose ⇌ D-Fructose  (cytosol)
   Genes: HKFHAEKI_02741

40. Hexokinase (D-fructose:ATP) (HEX7), EC 2.7.1.1, 2.7.1.4
   ATP + D-Fructose → ADP + D-Fructose 6-phosphate + H+  (cytosol)
   Genes: HKFHAEKI_01856 or HKFHAEKI_02505 or HKFHAEKI_03039 or HKFHAEKI_04109

41. Allulose 6-phosphate epimerase (ALLULPE), EC 5.1.3.-
   Allulose 6-phosphate ⇌ D-Fructose 6-phosphate  (cytosol)
   Genes: HKFHAEKI_04101

42. D-fructose 6-phosphate phosphatase (F6PP)
   D-Fructose 6-phosphate + H2O → D-Fructose + Phosphate  (cytosol)
   Genes: HKFHAEKI_00066 or HKFHAEKI_01222 or HKFHAEKI_02896 or HKFHAEKI_04484 or HKFHAEKI_04599

43. Mannitol-1-phosphate 5-dehydrogenase (M1PD), EC 1.1.1.17
   D-Mannitol 1-phosphate + Nicotinamide adenine dinucleotide ⇌ D-Fructose 6-phosphate + H+ + Nicotinamide adenine dinucleotide - reduced  (cytosol)
   Genes: HKFHAEKI_02772

44. Mannose-6-phosphate isomerase (MAN6PI), EC 5.3.1.8
   D-Mannose 6-phosphate ⇌ D-Fructose 6-phosphate  (cytosol)
   Genes: HKFHAEKI_00272 or HKFHAEKI_01502 or HKFHAEKI_01847 or HKFHAEKI_02327

45. Sorbitol-6-phosphate dehydrogenase (SBTPD), EC 1.1.1.140
   Nicotinamide adenine dinucleotide + D-Sorbitol 6-phosphate ⇌ D-Fructose 6-phosphate + H+ + Nicotinamide adenine dinucleotide - reduced  (cytosol)
   Genes: HKFHAEKI_04197

46. Maltodextrin glucosidase (maltoheptaose) (MLTG5), EC 3.2.1.20
   H2O + Maltoheptaose → D-Glucose + Maltohexaose  (cytosol)
   Genes: HKFHAEKI_01226 or HKFHAEKI_02512

47. Maltodextrin glucosidase (maltohexaose) (MLTG4), EC 3.2.1.20
   H2O + Maltohexaose → D-Glucose + Maltopentaose  (cytosol)
   Genes: HKFHAEKI_01226 or HKFHAEKI_02512

48. Amylomaltase (maltopentaose) (AMALT3), EC 2.4.1.25
   Maltose + Maltopentaose → D-Glucose + Maltohexaose  (cytosol)
   Genes: HKFHAEKI_03292

49. Maltodextrin phosphorylase (maltohexaose) (MLTP2), EC 2.4.1.1
   Maltohexaose + Phosphate ⇌ D-Glucose 1-phosphate + Maltopentaose  (cytosol)
   Genes: HKFHAEKI_03291

50. Maltodextrin phosphorylase (maltopentaose) (MLTP1), EC 2.4.1.1
   Maltopentaose + Phosphate ⇌ D-Glucose 1-phosphate + Maltotetraose  (cytosol)
   Genes: HKFHAEKI_03291

51. Maltodextrin phosphorylase (maltoheptaose) (MLTP3), EC 2.4.1.1
   Maltoheptaose + Phosphate ⇌ D-Glucose 1-phosphate + Maltohexaose  (cytosol)
   Genes: HKFHAEKI_03291

52. Phosphoglucomutase (PGMT), EC 5.4.2.2, 5.4.2.5, 5.4.2.8
   D-Glucose 1-phosphate ⇌ D-Glucose 6-phosphate  (cytosol)
   Genes: HKFHAEKI_03491 or HKFHAEKI_03725 or HKFHAEKI_04484

53. Fructoselysine phosphate deglycase (FRULYSDG)
   Fructoselysine Phosphate + H2O ⇌ D-Glucose 6-phosphate + L-Lysine  (cytosol)

54. Alpha,alpha-trehalose-phosphate synthase (UDP-forming) (TRE6PS), EC 2.4.1.15
   D-Glucose 6-phosphate + UDPglucose → H+ + Alpha,alpha'-Trehalose 6-phosphate + UDP  (cytosol)
   Genes: HKFHAEKI_00569

55. Trehalose-6-phosphate hydrolase (TRE6PH), EC 3.2.1.122, 3.2.1.93
   H2O + Alpha,alpha'-Trehalose 6-phosphate → D-Glucose 6-phosphate + D-Glucose  (cytosol)
   Genes: HKFHAEKI_01699

56. Trehalose-phosphatase (TRE6PP), EC 3.1.3.12
   H2O + Alpha,alpha'-Trehalose 6-phosphate → Phosphate + Trehalose  (cytosol)
   Genes: HKFHAEKI_00568 or HKFHAEKI_02097 or HKFHAEKI_03490

57. Maltose trehalose isomerase (MTI), EC 5.4.99.16
   Trehalose ⇌ Maltose  (cytosol)
   Genes: HKFHAEKI_03148

58. Amylomaltase (maltotriose) (AMALT1), EC 2.4.1.25
   Maltose + Maltotriose → D-Glucose + Maltotetraose  (cytosol)
   Genes: HKFHAEKI_03292

59. Amylomaltase (maltotetraose) (AMALT2), EC 2.4.1.25
   Maltose + Maltotetraose → D-Glucose + Maltopentaose  (cytosol)
   Genes: HKFHAEKI_03292

60. Maltodextrin glucosidase (maltopentaose) (MLTG3), EC 3.2.1.20, 3.2.1.74
   H2O + Maltopentaose → D-Glucose + Maltotetraose  (cytosol)
   Genes: HKFHAEKI_01226 or HKFHAEKI_02512

61. Maltodextrin glucosidase (maltotetraose) (MLTG2)
   H2O + Maltotetraose → D-Glucose + Maltotriose  (cytosol)
   Genes: HKFHAEKI_01226 or HKFHAEKI_02512

62. Maltodextrin glucosidase (maltotriose) (MLTG1), EC 3.2.1.20
   H2O + Maltotriose → D-Glucose + Maltose  (cytosol)
   Genes: HKFHAEKI_01226 or HKFHAEKI_02512

63. Maltooligosyltrehalose synthase (maltotetraose) (MOTS1)
   Maltotetraose → Maltosyltrehalose  (cytosol)
   Genes: HKFHAEKI_03060

64. Maltooligosyltrehalose trehalohydrolase (maltosyltrehalose) (MOTH1)
   H2O + Maltosyltrehalose → Maltose + Trehalose  (cytosol)
   Genes: HKFHAEKI_03059

65. Alpha,alpha-trehalase (TREH), EC 3.2.1.28
   H2O + Trehalose → 2 D-Glucose  (cytosol)
   Genes: HKFHAEKI_03194

66. TREP
   Phosphate + Trehalose → D-Glucose 1-phosphate + D-Glucose  (cytosol)
   Genes: HKFHAEKI_03490

67. UDPglucose--hexose-1-phosphate uridylyltransferase (UGLT), EC 2.7.7.12
   Alpha-D-Galactose 1-phosphate + UDPglucose ⇌ D-Glucose 1-phosphate + UDPgalactose  (cytosol)
   Genes: HKFHAEKI_01336

68. UDPglucose 4-epimerase (UDPG4E), EC 5.1.3.2
   UDPglucose ⇌ UDPgalactose  (cytosol)
   Genes: HKFHAEKI_00050 or HKFHAEKI_00280 or HKFHAEKI_00281 or HKFHAEKI_00775 or HKFHAEKI_01335

69. Maltooligosyltrehalose synthase (maltopentaose) (MOTS2)
   Maltopentaose → Maltotriosyltrehalose  (cytosol)
   Genes: HKFHAEKI_03060

70. Maltooligosyltrehalose trehalohydrolase (maltotriosyltrehalose) (MOTH2)
   H2O + Maltotriosyltrehalose → Maltotriose + Trehalose  (cytosol)
   Genes: HKFHAEKI_03059

71. Maltooligosyltrehalose synthase (maltohexaose) (MOTS3)
   Maltohexaose → Maltotetraosyltrehalose  (cytosol)
   Genes: HKFHAEKI_03060

72. Maltooligosyltrehalose trehalohydrolase (maltotetraosyltrehalose) (MOTH3)
   H2O + Maltotetraosyltrehalose → Maltotetraose + Trehalose  (cytosol)
   Genes: HKFHAEKI_03059

73. Maltooligosyltrehalose synthase (maltoheptaose) (MOTS4)
   Maltoheptaose → Maltopentaosyltrehalose  (cytosol)
   Genes: HKFHAEKI_03060

74. Maltooligosyltrehalose trehalohydrolase (maltopentaosyltrehalose) (MOTH4)
   H2O + Maltopentaosyltrehalose → Maltopentaose + Trehalose  (cytosol)
   Genes: HKFHAEKI_03059

75. Alpha-amylase (periplasm) (AAMYLpp)
   1,4-alpha-D-glucan → Maltohexaose  (periplasm)
   Genes: HKFHAEKI_02747

76. Arbutin 6-phosphate glucohydrolase (AB6PGH), EC 3.2.1.86
   Arbutin 6-phosphate + H2O → D-Glucose 6-phosphate + Hydroquinone  (cytosol)
   Genes: HKFHAEKI_01817 or HKFHAEKI_01875 or HKFHAEKI_03856 or HKFHAEKI_04209

77. N-acetylmuramate 6-phosphate hydrolase (ACM6PH), EC 4.2.1.126
   N-acetylmuramate 6-phosphate + H2O → N-Acetyl-D-glucosamine 6-phosphate + D-Lactate  (cytosol)
   Genes: HKFHAEKI_03778

78. N-acetylglucosamine-6-phosphate deacetylase (AGDC), EC 3.5.1.25
   N-Acetyl-D-glucosamine 6-phosphate + H2O → Acetate + D-Glucosamine 6-phosphate  (cytosol)
   Genes: HKFHAEKI_03714 or HKFHAEKI_03928

79. Glucosamine-6-phosphate deaminase (G6PDA), EC 3.5.99.6
   D-Glucosamine 6-phosphate + H2O → D-Fructose 6-phosphate + Ammonium  (cytosol)
   Genes: HKFHAEKI_03715 or HKFHAEKI_03929

80. N-acetylmannosamine 6-phosphate epimerase (AMANAPEr), EC 5.1.3.9
   N-Acetyl-D-mannosamine 6-phosphate ⇌ N-Acetyl-D-glucosamine 6-phosphate  (cytosol)
   Genes: HKFHAEKI_04255

81. N-Acetylneuraminate lyase (ACNML), EC 4.1.3.3
   N-Acetylneuraminate → N-Acetyl-D-mannosamine + Pyruvate  (cytosol)

82. N-acetyl-D-mannosamine kinase (AMANK), EC 2.7.1.60
   N-Acetyl-D-mannosamine + ATP → N-Acetyl-D-mannosamine 6-phosphate + ADP + H+  (cytosol)
   Genes: HKFHAEKI_00269

83. Alcohol dehydrogenase (butanol) (ALCD4), EC 1.1.1.-
   Butanol + Nicotinamide adenine dinucleotide ⇌ Butanal + H+ + Nicotinamide adenine dinucleotide - reduced  (cytosol)

84. Aldehyde dehydrogenase (butanal, NAD) (ALDD4)
   Butanal + H2O + Nicotinamide adenine dinucleotide → Butyrate (n-C4:0) + 2 H+ + Nicotinamide adenine dinucleotide - reduced  (cytosol)

85. Acetyl-CoA:butyrate-CoA transferase (BUTCT), EC 2.8.3.8
   Acetyl-CoA + Butyrate (n-C4:0) → Acetate + Butanoyl-CoA  (cytosol)
   Genes: HKFHAEKI_02215

86. Aldehyde dehydrogenase (phenylacetaldehyde, NAD) (ALDD19xr), EC 1.2.1.39, 1.2.1.5
   H2O + Nicotinamide adenine dinucleotide + Phenylacetaldehyde ⇌ 2 H+ + Nicotinamide adenine dinucleotide - reduced + Phenylacetic acid  (cytosol)
   Genes: HKFHAEKI_04558

87. Phenylacetate-CoA ligase (PACCOAL), EC 6.2.1.30
   ATP + Coenzyme A + Phenylacetic acid → AMP + Phenylacetyl-CoA + Diphosphate  (cytosol)
   Genes: HKFHAEKI_00771 or HKFHAEKI_04544

88. Ring 1,2-phenylacetyl-CoA epoxidase (NADPH) (PACCOAE)
   H+ + Nicotinamide adenine dinucleotide phosphate - reduced + O2 + Phenylacetyl-CoA → H2O + Nicotinamide adenine dinucleotide phosphate + Ring 1,2-epoxyphenylacetyl-CoA  (cytosol)
   Genes: HKFHAEKI_00107 or (HKFHAEKI_04550 and HKFHAEKI_04551 and HKFHAEKI_04552 and HKFHAEKI_04553 and HKFHAEKI_04554)

89. Ring 1,2-epoxyphenylacetyl-CoA isomerase (oxepin-CoA forming) (REPHACCOAI)
   Ring 1,2-epoxyphenylacetyl-CoA ⇌ 2-oxepin-2(3H)-ylideneacetyl-CoA  (cytosol)
   Genes: HKFHAEKI_04548

90. Oxepin-CoA hydrolase/ 3-oxo-5,6-dehydrosuberyl-CoA semialdehyde dehydrogenase (NADP+) (OXCOAHDH)
   2-oxepin-2(3H)-ylideneacetyl-CoA + 2 H2O + Nicotinamide adenine dinucleotide phosphate → 3-oxo-5,6-dehydrosuberyl-CoA + 2 H+ + Nicotinamide adenine dinucleotide phosphate - reduced  (cytosol)
   Genes: HKFHAEKI_04555

91. 3-oxo-5,6-dehydrosuberyl-CoA thiolase (OXDHCOAT), EC 2.3.1.223
   3-oxo-5,6-dehydrosuberyl-CoA + Coenzyme A → 2,3-dehydroadipyl-CoA + Acetyl-CoA  (cytosol)
   Genes: HKFHAEKI_04545 and HKFHAEKI_04548

92. 2,3-dehydroadipyl-CoA hydratase (DHACOAH), EC 4.2.1.17
   2,3-dehydroadipyl-CoA + H2O ⇌ (3S)-3-Hydroxyadipyl-CoA  (cytosol)
   Genes: HKFHAEKI_00021 or HKFHAEKI_03462 or HKFHAEKI_04549 or HKFHAEKI_04580

93. 3-hydroxyadipyl-CoA dehydrogenase (NAD+) (HADPCOADH3), EC 1.1.1.157, 1.1.1.35
   (3S)-3-Hydroxyadipyl-CoA + Nicotinamide adenine dinucleotide ⇌ H+ + Nicotinamide adenine dinucleotide - reduced + 3-Oxoadipyl-CoA  (cytosol)
   Genes: HKFHAEKI_04547

94. Acetyl-CoA:hexanoate-CoA transferase (HXCT), EC 2.8.3.8
   Acetyl-CoA + Hexanoate (n-C6:0) → Acetate + Hexanoyl-CoA (n-C6:0CoA)  (cytosol)
   Genes: HKFHAEKI_02215

95. Phenylacetyl-CoA thioesterase (PACOAT)
   H2O + Phenylacetyl-CoA → Coenzyme A + H+ + Phenylacetic acid  (cytosol)
   Genes: HKFHAEKI_04546

96. Aldehyde dehydrogenase (propanal, NADP) (ALDD3y)
   H2O + Nicotinamide adenine dinucleotide phosphate + Propanal → 2 H+ + Nicotinamide adenine dinucleotide phosphate - reduced + Propionate (n-C3:0)  (cytosol)
   Genes: HKFHAEKI_01971 or HKFHAEKI_02764 or HKFHAEKI_04012

97. Acetate-CoA ligase (ADP-forming) (ACCOAL), EC 6.2.1.13
   ATP + Coenzyme A + Propionate (n-C3:0) → ADP + Phosphate + Propanoyl-CoA  (cytosol)
   Genes: HKFHAEKI_04116

98. Propanoyl-CoA:NADP+ 2-oxidoreductase (PCNO), EC 1.3.1.-, 1.3.1.84
   Nicotinamide adenine dinucleotide phosphate + Propanoyl-CoA ⇌ H+ + Nicotinamide adenine dinucleotide phosphate - reduced + Propenoyl-CoA  (cytosol)
   Genes: HKFHAEKI_04049

99. Phosphate acetyltransferase (PTA2), EC 2.3.1.222, 2.3.1.8
   Phosphate + Propanoyl-CoA → Coenzyme A + Propanoyl phosphate  (cytosol)
   Genes: HKFHAEKI_00062

100. Propionate kinase (PPAKr), EC 2.7.2.15
   ADP + Propanoyl phosphate ⇌ ATP + Propionate (n-C3:0)  (cytosol)
   Genes: HKFHAEKI_00063 or HKFHAEKI_00568 or HKFHAEKI_02097

101. Allose kinase (ALLK), EC 2.7.1.55
   D-Allose + ATP → ADP + D-Allose 6-phosphate + H+  (cytosol)
   Genes: HKFHAEKI_04102

102. Allose 6-phosphate isomerase (ALLPI), EC 5.3.1.6
   D-Allose 6-phosphate ⇌ Allulose 6-phosphate  (cytosol)
   Genes: HKFHAEKI_04096

103. Allantoate amidohydrolase (ALLTAMH), EC 3.5.3.9
   Allantoate + 2 H2O + 2 H+ → CO2 + 2 Ammonium + (-)-Ureidoglycolate  (cytosol)
   Genes: HKFHAEKI_01007

104. Altronate hydrolase (ALTRH), EC 4.2.1.7
   D-Altronate → 2-Dehydro-3-deoxy-D-gluconate + H2O  (cytosol)
   Genes: HKFHAEKI_02078

105. 2-dehydro-3-deoxygluconokinase (DDGLK), EC 2.7.1.178, 2.7.1.45
   2-Dehydro-3-deoxy-D-gluconate + ATP → 2-Dehydro-3-deoxy-D-gluconate 6-phosphate + ADP + H+  (cytosol)
   Genes: HKFHAEKI_02726 or HKFHAEKI_03183

106. L-fucose isomerase (ARABDI), EC 5.3.1.3
   D Arabinose ⇌ D-Ribulose  (cytosol)
   Genes: HKFHAEKI_00542

107. L-arabinose isomerase (ARAI), EC 5.3.1.4, 5.3.1.5
   L-Arabinose ⇌ L-Ribulose  (cytosol)
   Genes: HKFHAEKI_01481

108. L-ribulokinase (L-ribulose) (RBK_L1), EC 2.7.1.16
   ATP + L-Ribulose → ADP + H+ + L-Ribulose 5-phosphate  (cytosol)
   Genes: HKFHAEKI_01480

109. L-ribulose-phosphate 4-epimerase (RBP4E), EC 5.1.3.4
   L-Ribulose 5-phosphate ⇌ D-Xylulose 5-phosphate  (cytosol)
   Genes: HKFHAEKI_01482 or HKFHAEKI_01763 or HKFHAEKI_02758

110. Arginine deiminase (ARGDr), EC 3.5.3.6
   L-Arginine + H2O → L-Citrulline + Ammonium  (cytosol)
   Genes: HKFHAEKI_01686

111. L-ascorbate 6-phosphate lactonase (ASCBPL), EC 3.1.1.-
   L-ascorbate-6-phosphate + H2O → 3-keto-L-gulonate-6-phosphate + H+  (cytosol)
   Genes: HKFHAEKI_01769

112. 3-keto-L-gulonate 6-phosphate decarboxylase (KG6PDC), EC 4.1.1.85
   3-keto-L-gulonate-6-phosphate + H+ → CO2 + L-Xylulose 5-phosphate  (cytosol)
   Genes: HKFHAEKI_01765 or HKFHAEKI_02756

113. L-xylulose 5-phosphate 3-epimerase (X5PL3E), EC 5.-.-.-, 5.1.3.22
   L-Xylulose 5-phosphate → L-Ribulose 5-phosphate  (cytosol)
   Genes: HKFHAEKI_01764 or HKFHAEKI_02757

114. 6-phospho-beta-glucosidase (BGLA1)
   6-Phospho-beta-D-glucosyl-(1,4)-D-glucose + H2O → D-Glucose 6-phosphate + D-Glucose  (cytosol)
   Genes: HKFHAEKI_01231 or HKFHAEKI_01817 or HKFHAEKI_02183 or HKFHAEKI_03856 or HKFHAEKI_04209

115. 3,5-cyclic-nucleotide phosphodiesterase (CDGUNPD)
   Cyclic diguanosine monophosphate + H2O → 5-Phosphoguanylyl(3->5)guanosine + H+  (cytosol)
   Genes: HKFHAEKI_00112 or HKFHAEKI_00220 or HKFHAEKI_00235 or HKFHAEKI_00559 or HKFHAEKI_00873 or HKFHAEKI_02364 or HKFHAEKI_02468 or HKFHAEKI_03084 or HKFHAEKI_03180 or HKFHAEKI_03184 or HKFHAEKI_03463 or HKFHAEKI_03787 or HKFHAEKI_03850 or HKFHAEKI_04128

116. Cytidine hydrolase (CYTDH), EC 3.2.2.3, 3.2.2.8
   Cytidine + H2O → Cytosine + D-Ribose  (cytosol)
   Genes: HKFHAEKI_03692

117. Ribokinase (RBK), EC 2.7.1.15
   ATP + D-Ribose → ADP + H+ + Alpha-D-Ribose 5-phosphate  (cytosol)
   Genes: HKFHAEKI_02941

118. Phosphopentomutase (PPM), EC 5.4.2.2, 5.4.2.7
   Alpha-D-Ribose 1-phosphate ⇌ Alpha-D-Ribose 5-phosphate  (cytosol)
   Genes: HKFHAEKI_01558

119. Ribose 5-phosphate phosphatase (R5PP)
   H2O + Alpha-D-Ribose 5-phosphate → Phosphate + D-Ribose  (cytosol)
   Genes: HKFHAEKI_00066 or HKFHAEKI_01222 or HKFHAEKI_02896 or HKFHAEKI_03712 or HKFHAEKI_04484

120. 2-Deoxy-5-Keto-D-gluconate kinase (D5KGK), EC 2.7.1.92
   ATP + 2-Deoxy-5-keto-D-gluconic acid → ADP + 2-Deoxy-5-keto-D-gluconic acid 6-phosphate + H+  (cytosol)
   Genes: HKFHAEKI_03840 or HKFHAEKI_03842

121. 2-Deoxy-5-keto-D-gluconate 6-phosphate aldolase (D5KGPA), EC 4.1.2.29
   2-Deoxy-5-keto-D-gluconic acid 6-phosphate → Dihydroxyacetone phosphate + Malonate semialdehyde  (cytosol)

122. 2,3-diaminopropionate amonnia lyase (DAPAL), EC 4.3.1.15
   2,3-diaminopropionate + H2O + H+ → 2 Ammonium + Pyruvate  (cytosol)

123. Diacetylchitobiose-6-phosphate hydrolase (DC6PH)
   Diacetylchitobiose-6-phosphate + H2O → N-Acetyl-D-glucosamine 6-phosphate + N-Acetyl-D-glucosamine  (cytosol)
   Genes: HKFHAEKI_02183

124. 2,5-diketo-D-gluconate reductase (DKGLCNR1)
   2,5-diketo-D-gluconate + H+ + Nicotinamide adenine dinucleotide phosphate - reduced → 2-Dehydro-L-gulonate + Nicotinamide adenine dinucleotide phosphate  (cytosol)
   Genes: HKFHAEKI_01972 or HKFHAEKI_02414

125. 2-Dehydro-L-gulonate reductase to gluconate (NADH) (2DGULRGx)
   2-Dehydro-L-gulonate + H+ + Nicotinamide adenine dinucleotide - reduced → D-Gluconate + Nicotinamide adenine dinucleotide  (cytosol)
   Genes: HKFHAEKI_02728

126. 2-Dehydro-L-gulonate reductase to gluconate (NADPH) (2DGULRGy)
   2-Dehydro-L-gulonate + H+ + Nicotinamide adenine dinucleotide phosphate - reduced → D-Gluconate + Nicotinamide adenine dinucleotide phosphate  (cytosol)
   Genes: HKFHAEKI_02728

127. 2-dehydro-L-gulonate reductase (NADH) (2DGULRx)
   2-Dehydro-L-gulonate + H+ + Nicotinamide adenine dinucleotide - reduced → L-Idonate + Nicotinamide adenine dinucleotide  (cytosol)
   Genes: HKFHAEKI_02728

128. 2-dehydro-L-gulonate reductase (NADPH) (2DGULRy)
   2-Dehydro-L-gulonate + H+ + Nicotinamide adenine dinucleotide phosphate - reduced → L-Idonate + Nicotinamide adenine dinucleotide phosphate  (cytosol)
   Genes: HKFHAEKI_02728

129. 2,5-diketo-D-gluconate reductase (NADH) (DKGLCNR2x)
   2,5-diketo-D-gluconate + H+ + Nicotinamide adenine dinucleotide - reduced → 5-Dehydro-D-gluconate + Nicotinamide adenine dinucleotide  (cytosol)
   Genes: HKFHAEKI_02728

130. 2,5-diketo-D-gluconate reductase (NADPH) (DKGLCNR2y), EC 1.1.1.215
   2,5-diketo-D-gluconate + H+ + Nicotinamide adenine dinucleotide phosphate - reduced → 5-Dehydro-D-gluconate + Nicotinamide adenine dinucleotide phosphate  (cytosol)
   Genes: HKFHAEKI_02728

131. D(-)-tartrate dehydratase (DTARTD), EC 4.2.1.81
   D-tartrate → H2O + Oxaloacetate  (cytosol)
   Genes: HKFHAEKI_00476 or HKFHAEKI_02328 or HKFHAEKI_04253

132. D-xylonate dehydratase (DXYLTD)
   D-Xylonate ⇌ 2-dehydro-3-deoxy-D-arabinonate + H2O  (cytosol)
   Genes: HKFHAEKI_01683

133. D-fructose 1-phosphate phosphatase (F1PP)
   D-Fructose 1-phosphate + H2O → D-Fructose + Phosphate  (cytosol)
   Genes: HKFHAEKI_00066 or HKFHAEKI_01222 or HKFHAEKI_02896 or HKFHAEKI_04484

134. L-fucose isomerase (FCI), EC 5.3.1.3
   L-Fucose ⇌ L-fuculose  (cytosol)
   Genes: HKFHAEKI_00542

135. L-fuculokinase (FCLK), EC 2.7.1.51
   ATP + L-fuculose → ADP + L-Fuculose 1-phosphate + H+  (cytosol)
   Genes: HKFHAEKI_00543

136. Beta-fructofuranosidase (FFSD), EC 3.2.1.26
   H2O + Sucrose 6-phosphate → D-Fructose + D-Glucose 6-phosphate  (cytosol)
   Genes: HKFHAEKI_01653 or HKFHAEKI_03042

137. Fructose-1-phosphate kinase (FRUK), EC 2.7.1.56
   ATP + D-Fructose 1-phosphate → ADP + D-Fructose 1,6-bisphosphate + H+  (cytosol)
   Genes: HKFHAEKI_00155

138. Fructoselysine Kinase (FRULYSK)
   ATP + Fructoselysine → ADP + Fructoselysine Phosphate + H+  (cytosol)

139. Glycerol-2-phosphate phosphatase (G2PP), EC 3.1.3.19
   Glycerol 2-phosphate + H2O → Glycerol + Phosphate  (cytosol)
   Genes: HKFHAEKI_03796

140. Glycerol 2-phosphate phosphatase (periplasmic) (G2PPpp), EC 3.1.3.19
   Glycerol 2-phosphate + H2O → Glycerol + Phosphate  (periplasm)
   Genes: HKFHAEKI_02495 or HKFHAEKI_04135

141. Galactarate dehydratase (GALCTD), EC 4.2.1.42
   D-Galactarate → 5-Dehydro-4-deoxy-D-glucarate + H2O  (cytosol)
   Genes: HKFHAEKI_03921

142. 5-dehydro-4-deoxyglucarate aldolase (GLCRAL), EC 4.1.2.20
   5-Dehydro-4-deoxy-D-glucarate → 2-Hydroxy-3-oxopropanoate + Pyruvate  (cytosol)
   Genes: HKFHAEKI_03919

143. Hydroxypyruvate isomerase (HPYRI), EC 5.3.1.22
   Hydroxypyruvate ⇌ 2-Hydroxy-3-oxopropanoate  (cytosol)
   Genes: HKFHAEKI_03488

144. Tartronate semialdehyde reductase (TRSARr), EC 1.1.1.60
   2-Hydroxy-3-oxopropanoate + H+ + Nicotinamide adenine dinucleotide - reduced ⇌ (R)-Glycerate + Nicotinamide adenine dinucleotide  (cytosol)
   Genes: HKFHAEKI_03918

145. L-galactonate oxidoreductase (GALCTLO), EC 1.1.1.
   L-Galactonate + Nicotinamide adenine dinucleotide → H+ + Nicotinamide adenine dinucleotide - reduced + D-Tagaturonate  (cytosol)

146. Glucuronate isomerase (D-galacturonate) (GUI2), EC 5.3.1.12
   D-Galacturonate ⇌ D-Tagaturonate  (cytosol)
   Genes: HKFHAEKI_02079

147. Tagaturonate reductase (TAGURr), EC 1.1.1.58
   D-Altronate + Nicotinamide adenine dinucleotide ⇌ H+ + Nicotinamide adenine dinucleotide - reduced + D-Tagaturonate  (cytosol)
   Genes: HKFHAEKI_03089

148. Galactonate dehydratase (GALCTND), EC 4.2.1.140, 4.2.1.6
   D-Galactonate → 2-Dehydro-3-deoxy-D-galactonate + H2O  (cytosol)
   Genes: HKFHAEKI_02892

149. 2-dehydro-3-deoxygalactonokinase (DDGALK), EC 2.7.1.178, 2.7.1.58
   2-Dehydro-3-deoxy-D-galactonate + ATP → 2-Dehydro-3-deoxy-D-galactonate 6-phosphate + ADP + H+  (cytosol)
   Genes: HKFHAEKI_02894

150. Aldose-1-epimerase (GALM2pp), EC 5.1.3.3
   Beta D-Galactose → D-Galactose  (periplasm)
   Genes: HKFHAEKI_01338

151. A-galactosidase (melibiose) (GALS3), EC 3.2.1.22
   H2O + Melibiose → D-Galactose + D-Glucose  (cytosol)
   Genes: HKFHAEKI_01226 or HKFHAEKI_02512 or HKFHAEKI_04332

152. Galactokinase (GALKr), EC 2.7.1.6
   ATP + D-Galactose ⇌ ADP + Alpha-D-Galactose 1-phosphate + H+  (cytosol)
   Genes: HKFHAEKI_00262 or HKFHAEKI_01337

153. Glucarate dehydratase (GLCRD), EC 4.2.1.40
   D-Glucarate → 5-Dehydro-4-deoxy-D-glucarate + H2O  (cytosol)
   Genes: HKFHAEKI_04266 or HKFHAEKI_04267

154. Galactitol-1-phosphate dehydrogenase (GLTPD), EC 1.1.1.251
   Galactitol 1-phosphate + Nicotinamide adenine dinucleotide ⇌ H+ + Nicotinamide adenine dinucleotide - reduced + D-Tagatose 6-phosphate  (cytosol)
   Genes: HKFHAEKI_02403 or HKFHAEKI_03487

155. Phosphofructokinase (PFK_2), EC 2.7.1.11, 2.7.1.144, 2.7.1.56
   ATP + D-Tagatose 6-phosphate → ADP + H+ + D-Tagatose 1,6-biphosphate  (cytosol)
   Genes: HKFHAEKI_02194 or HKFHAEKI_04349

156. L-gulonate reductase (GULNLR), EC 1.1.1.380
   L-gulonate + 2 Nicotinamide adenine dinucleotide → D-Fructuronate + 2 Nicotinamide adenine dinucleotide - reduced  (cytosol)

157. Glucuronate isomerase (D-glucuronate) (GUI1), EC 5.3.1.12
   D-Glucuronate ⇌ D-Fructuronate  (cytosol)
   Genes: HKFHAEKI_02079

158. Mannonate oxidoreductase (MANAO), EC 1.1.1.57
   D-Mannonate + Nicotinamide adenine dinucleotide ⇌ D-Fructuronate + H+ + Nicotinamide adenine dinucleotide - reduced  (cytosol)
   Genes: HKFHAEKI_00149 or HKFHAEKI_02405

159. 3-phosphohydroxypyruvate phosphatase (HPYRP)
   3-Phosphohydroxypyruvate + H2O → Hydroxypyruvate + Phosphate  (cytosol)
   Genes: HKFHAEKI_00661

160. Hydroxypyruvate reductase (NADH) (HPYRRx), EC 1.1.1.26, 1.1.1.29, 1.1.1.81
   H+ + Hydroxypyruvate + Nicotinamide adenine dinucleotide - reduced → (R)-Glycerate + Nicotinamide adenine dinucleotide  (cytosol)
   Genes: HKFHAEKI_00960 or HKFHAEKI_02728 or HKFHAEKI_03203

161. Hydroxypyruvate reductase (NADPH) (HPYRRy), EC 1.1.1.79, 1.1.1.81
   H+ + Hydroxypyruvate + Nicotinamide adenine dinucleotide phosphate - reduced → (R)-Glycerate + Nicotinamide adenine dinucleotide phosphate  (cytosol)
   Genes: HKFHAEKI_00960 or HKFHAEKI_02728 or HKFHAEKI_03203

162. Ketoinositol reductase (INOSR)
   2-Inosose + H+ + Nicotinamide adenine dinucleotide phosphate - reduced → Myo-Inositol + Nicotinamide adenine dinucleotide phosphate  (cytosol)
   Genes: HKFHAEKI_03274 or HKFHAEKI_03835

163. Myo-Inositol:oxygen oxidoreductase (INOSTO), EC 1.13.99.1
   Myo-Inositol + O2 ⇌ D-Glucuronate + H2O + H+  (cytosol)

164. B-galactosidase (LACZ), EC 3.2.1.108, 3.2.1.23
   H2O + Lactose → D-Galactose + D-Glucose  (cytosol)
   Genes: HKFHAEKI_01001 or HKFHAEKI_02577

165. B-galactosidase (LACZpp), EC 3.2.1.108, 3.2.1.23
   H2O + Lactose → D-Galactose + D-Glucose  (periplasm)
   Genes: HKFHAEKI_00185

166. Lyxose isomerase (LYXI), EC 5.3.1.-
   L-Lyxose → L-Xylulose  (cytosol)
   Genes: HKFHAEKI_04336

167. L-xylulokinase (XYLK2), EC 2.7.1.53
   ATP + L-Xylulose → ADP + H+ + L-Xylulose 5-phosphate  (cytosol)
   Genes: HKFHAEKI_01480 or HKFHAEKI_02755

168. Malate decarboxylating oxidoreductase (decarboxylating) (MALDDH), EC 1.1.1.83
   D-Malate + Nicotinamide adenine dinucleotide → CO2 + Nicotinamide adenine dinucleotide - reduced + Pyruvate  (cytosol)

169. 2-O-alpha-mannosyl-6-phosphate-D-glycerate hydrolase (MANPGH), EC 3.2.1.170
   H2O + 2(alpha-D-Mannosyl-6-phosphate)-D-glycerate → (R)-Glycerate + D-Mannose 6-phosphate  (cytosol)
   Genes: HKFHAEKI_04826

170. Mannose 6-phosphate phosphatase (MN6PP)
   H2O + D-Mannose 6-phosphate → D-Mannose + Phosphate  (cytosol)
   Genes: HKFHAEKI_01222 or HKFHAEKI_02190 or HKFHAEKI_02896 or HKFHAEKI_04599

171. Phosphomannomutase (PMANM), EC 5.4.2.8
   D-Mannose 1-phosphate ⇌ D-Mannose 6-phosphate  (cytosol)
   Genes: HKFHAEKI_00259

172. 3-Methylbutanoyl-CoA:(acceptor) 2,3-oxidoreductase (MBCOAi), EC 1.3.8.4, 1.3.8.7, 1.3.99.10
   Flavin adenine dinucleotide oxidized + Isovaleryl-CoA ⇌ 3-Methylbut-2-enoyl-CoA + Flavin adenine dinucleotide reduced  (cytosol)

173. 2-methylcitrate dehydratase (MCITD), EC 4.2.1.79
   2-Methylcitrate → Cis-2-Methylaconitate + H2O  (cytosol)

174. 2-methylisocitrate dehydratase (MICITDr), EC 4.2.1.99
   Cis-2-Methylaconitate + H2O ⇌ Methylisocitrate  (cytosol)
   Genes: HKFHAEKI_01419

175. 1-O-Methyl-Beta-D-glucuronidase (METGLCUR)
   H2O + 1-O-methyl-Beta-D-glucuronate → D-Glucuronate + Methanol  (cytosol)

176. D-mannonate hydrolyase (MNNH), EC 4.2.1.8
   D-Mannonate → 2-Dehydro-3-deoxy-D-gluconate + H2O  (cytosol)
   Genes: HKFHAEKI_00150

177. 2-Oxobutanoate formate lyase (OBTFL), EC 2.3.1.54
   2-Oxobutanoate + Coenzyme A → Formate + Propanoyl-CoA  (cytosol)
   Genes: HKFHAEKI_01562 or (HKFHAEKI_01119 and HKFHAEKI_01120) or (HKFHAEKI_01120 and HKFHAEKI_02096) or (HKFHAEKI_01119 and HKFHAEKI_01120 and HKFHAEKI_03760)

178. Phosphoglycolate phosphatase (PGLYCP), EC 3.1.3.18
   2-Phosphoglycolate + H2O → Glycolate + Phosphate  (cytosol)
   Genes: HKFHAEKI_03321

179. Glycolate oxidase (GLYCTO3)
   Glycolate + Menaquinone 8 → Glyoxylate + Menaquinol 8  (cytosol)
   Genes: HKFHAEKI_02231

180. Phosphopentomutase 2 (deoxyribose) (PPM2), EC 5.4.2.7
   2-Deoxy-D-ribose 1-phosphate ⇌ 2-Deoxy-D-ribose 5-phosphate  (cytosol)
   Genes: HKFHAEKI_01558

181. Deoxyribose-phosphate aldolase (DRPA), EC 4.1.2.4
   2-Deoxy-D-ribose 5-phosphate → Acetaldehyde + Glyceraldehyde 3-phosphate  (cytosol)
   Genes: HKFHAEKI_01560

182. Phenylpropanoate Dioxygenase (PPPNDO), EC 1.14.12.19
   H+ + Nicotinamide adenine dinucleotide - reduced + O2 + Phenylpropanoate → Cis-3-(3-carboxyethyl)-3,5-cyclohexadiene-1,2-diol + Nicotinamide adenine dinucleotide  (cytosol)
   Genes: HKFHAEKI_01912

183. 2,3-dihydroxyphenylpropionate dehydrogenase (DHPPD), EC 1.3.1.87
   Cis-3-(3-carboxyethyl)-3,5-cyclohexadiene-1,2-diol + Nicotinamide adenine dinucleotide → 3-(2,3-Dihydroxyphenyl)propanoate + H+ + Nicotinamide adenine dinucleotide - reduced  (cytosol)

184. Ribose 1-phosphokinase (R1PK)
   ATP + Alpha-D-Ribose 1-phosphate → ADP + H+ + D-Ribose 1,5-bisphosphate  (cytosol)

185. Ribose-1,5-bisphosphokinase (R15BPK), EC 2.7.4.23
   ATP + D-Ribose 1,5-bisphosphate → ADP + 5-Phospho-alpha-D-ribose 1-diphosphate  (cytosol)
   Genes: HKFHAEKI_04092

186. Ribose 5-phosphate phosphatase (R5PPpp)
   H2O + Alpha-D-Ribose 5-phosphate → Phosphate + D-Ribose  (periplasm)
   Genes: HKFHAEKI_02495 or HKFHAEKI_04135

187. L-rhamnose isomerase (RMI), EC 5.3.1.14
   L-Rhamnose ⇌ L-Rhamnulose  (cytosol)
   Genes: HKFHAEKI_04336

188. Rhamnulokinase (RMK), EC 2.7.1.5
   ATP + L-Rhamnulose → ADP + H+ + L-Rhamnulose 1-phosphate  (cytosol)
   Genes: HKFHAEKI_04337

189. Ribulose-5-Phosphate Phosphatase (RU5PP)
   H2O + D-Ribulose 5-phosphate → Phosphate + D-Ribulose  (cytosol)
   Genes: HKFHAEKI_00066

190. Sucrose hydrolyzing enzyme (SUCR), EC 2.4.1.10, 2.4.1.4, 2.4.1.9, 3.2.1.10, 3.2.1.20, 3.2.1.26, 3.2.1.48
   H2O + Sucrose → D-Fructose + D-Glucose  (cytosol)
   Genes: HKFHAEKI_01651 or HKFHAEKI_01653

191. D Tagatose 1 phosphate kinase (TAG1PK)
   ATP + D-Tagatose-1-phosphate → ADP + 3 H+ + D-Tagatose 1,6-biphosphate  (cytosol)
   Genes: HKFHAEKI_02194

192. Taurine dioxygenase (TAUDO), EC 1.14.11.17
   2-Oxoglutarate + O2 + Taurine → Aminoacetaldehyde + CO2 + H+ + Sulfite + Succinate  (cytosol)
   Genes: HKFHAEKI_02480

193. Alpha,alpha-trehalase (periplasm) (TREHpp), EC 3.2.1.28
   H2O + Trehalose → 2 D-Glucose  (periplasm)
   Genes: HKFHAEKI_00689

194. UDP-N-acetyl-D-galactosamine pyrophosphohydrolase (periplasm) (UACGALPpp), EC 3.6.1.45
   H2O + UDP-N-acetyl-D-galactosamine → N-Acetyl-D-galactosamine 1-phosphate + 2 H+ + UMP  (periplasm)
   Genes: HKFHAEKI_02607

195. N-acetyl-D-galactosamine 1-phosphatase (periplasm) (ACGAL1PPpp), EC 3.1.3.10
   N-Acetyl-D-galactosamine 1-phosphate + H2O → N-Acetyl-D-galactosamine + Phosphate  (periplasm)

196. UDP-N-acetyl-D-glucosamine pyrophosphohydrolase (periplasm) (UACGAMPpp), EC 3.6.1.45
   H2O + UDP-N-acetyl-D-glucosamine → N-Acetyl-D-glucosamine 1-phosphate + 2 H+ + UMP  (periplasm)
   Genes: HKFHAEKI_02607

197. N-acetyl-D-glucosamine 1-phosphatase (periplasm) (ACGAM1PPpp), EC 3.1.3.10
   N-Acetyl-D-glucosamine 1-phosphate + H2O → N-Acetyl-D-glucosamine + Phosphate  (periplasm)

198. UDPgalactose pyrophosphohydrolase (UDPGALPpp), EC 3.6.1.45
   H2O + UDPgalactose → Alpha-D-Galactose 1-phosphate + 2 H+ + UMP  (periplasm)
   Genes: HKFHAEKI_02607

199. D-galactose 1-phosphatase (GAL1PPpp), EC 3.1.3.94
   Alpha-D-Galactose 1-phosphate + H2O → D-Galactose + Phosphate  (periplasm)
   Genes: HKFHAEKI_00992

200. UDPglucose pyrophosphohydrolase (UDPGPpp), EC 3.6.1.45, 3.6.1.8, 3.6.1.9
   H2O + UDPglucose → D-Glucose 1-phosphate + 2 H+ + UMP  (periplasm)
   Genes: HKFHAEKI_02607

201. UDP-D-glucuronate pyrophosphohydrolase (periplasm) (UGLCURPpp)
   H2O + UDP-D-glucuronate → D-Glucuronate 1-phosphate + 2 H+ + UMP  (periplasm)
   Genes: HKFHAEKI_02607

202. Glucuronate 1-phosphate phosphatase (periplasm) (GUR1PPpp)
   D-Glucuronate 1-phosphate + H2O → D-Glucuronate + Phosphate  (periplasm)

203. Uridine hydrolase (URIH), EC 3.2.2.3
   H2O + Uridine → D-Ribose + Uracil  (cytosol)
   Genes: HKFHAEKI_03692

204. Acyl-CoA dehydrogenase (pentanoyl-CoA) (VCOAD)
   Flavin adenine dinucleotide oxidized + Pentanoyl-CoA ⇌ Flavin adenine dinucleotide reduced + Pent-2-enoyl-CoA  (cytosol)

205. Xylose isomerase (XYLI1), EC 5.3.1.5
   D-Xylose ⇌ D-Xylulose  (cytosol)
   Genes: HKFHAEKI_02741

206. Xylulokinase (XYLK), EC 2.7.1.17
   ATP + D-Xylulose → ADP + H+ + D-Xylulose 5-phosphate  (cytosol)
   Genes: HKFHAEKI_01480 or HKFHAEKI_02740